Xenobiotic tolerance in an organism or community that the file does not name
Subsystem of 1432_or_mb1_mdr_rdr_dp_mb2_lib_bz_fix (JorgeAEP/JorgeEspejel_MasterThesis), a genome-scale metabolic model of an organism or community that the file does not name. It holds 11 reactions and 6 genes.
The model file names no subsystems; reactions are grouped by the subsystem or pathway that their identifiers have in BiGG, VMH, KEGG or MetaCyc, so a group may be only a fragment of its pathway.

- H+ + 2 NADPH + 2 4 6 Trinitrotoluene -> 4 Hydroxylamino 2 6 dinitrotoluene + H2O + 2 NADP+ in the cytosol. TNT nitroreductase 4 Hydroxylamino 2 6 dinitrotoluene, encoded by KOCFGI_02014 or KOCFGI_02750 or KOCFGI_04229.
- 4 Hydroxylamino 2 6 dinitrotoluene + 2 4 6 trinitrotoluene Meisenheimer dihydride complex -> N N bis 3 5 dinitrotolyl amine + H2O + Nitrite in the cytosol. 2 4 6 dinitrotoluene meisenheimer dihydrideTNT derived hydroxylamines condensation, spontaneous (no gene).
- N N bis 3 5 dinitrotolyl amine [cytosol] + H+ [periplasm] -> N N bis 3 5 dinitrotolyl amine [extracellular space] + H+ [cytosol]. N N bis 3 5 dinitrotolyl  amine extrusion pump, encoded by KOCFGI_02292 and KOCFGI_04974 and KOCFGI_04975.
- H+ + 2 NADH + 2 4 6 Trinitrotoluene -> 4 Hydroxylamino 2 6 dinitrotoluene + H2O + 2 NAD+ in the cytosol. TNT nitroreductase 4 Hydroxylamino 2 6 dinitrotoluene, encoded by KOCFGI_04229.
- H+ + 2 NADPH + 2 4 6 Trinitrotoluene -> 2 Hydroxylamino 4 6 dinitrotoluene + H2O + 2 NADP+ in the cytosol. TNT nitroreductase 2 Hydroxylamino 4 6 dinitrotoluene, encoded by KOCFGI_02014 or KOCFGI_02750 or KOCFGI_04229.
- 2 Hydroxylamino 4 6 dinitrotoluene + 2 4 6 trinitrotoluene Meisenheimer dihydride complex -> N 2 methyl 3 5 dinitrophenyl 4 methyl 3 5 dinitroaniline + H2O + Nitrite in the cytosol. 2 4 6 dinitrotoluene meisenheimer dihydrideTNT derived hydroxylamines condensation, spontaneous (no gene).
- N 2 methyl 3 5 dinitrophenyl 4 methyl 3 5 dinitroaniline [cytosol] + H+ [periplasm] -> N 2 methyl 3 5 dinitrophenyl 4 methyl 3 5 dinitroaniline [extracellular space] + H+ [cytosol]. N  2 methyl 3 5 dinitrophenyl  4 methyl 3 5 dinitroaniline extrusion pump, encoded by KOCFGI_02292 and KOCFGI_04974 and KOCFGI_04975.
- H+ + 2 NADH + 2 4 6 Trinitrotoluene -> 2 Hydroxylamino 4 6 dinitrotoluene + H2O + 2 NAD+ in the cytosol. TNT nitroreductase 2 Hydroxylamino 4 6 dinitrotoluene, encoded by KOCFGI_04229.
- H+ + NADPH + 2 2 4 6 Trinitrotoluene -> NADP+ + 2 2 4 6 Trinitrotoluene Meisenheimer monohydride complex in the cytosol. TNT nitroreductase Meisenheimer monohydride complex forming, encoded by KOCFGI_02014.
- H+ + NADPH + 2 2 4 6 Trinitrotoluene Meisenheimer monohydride complex -> NADP+ + 2 2 4 6 trinitrotoluene Meisenheimer dihydride complex in the cytosol. TNT nitroreductase Meisenheimer dihydride complex forming, encoded by KOCFGI_02014.
- H+ [periplasm] + 2 4 6 Trinitrotoluene [cytosol] -> H+ [cytosol] + 2 4 6 Trinitrotoluene [extracellular space]. 2 4 6 trinitrotoluene extrusion pump, encoded by KOCFGI_02292 and KOCFGI_04974 and KOCFGI_04975.